One subsystem of GCF_022693475.1 (pascalaldo/bigg_models_data), a genome-scale metabolic model of an organism or community that the file does not name: 28 reactions and 20 genes.
The model file names no subsystems; reactions are grouped by the subsystem or pathway that their identifiers have in BiGG, VMH, KEGG or MetaCyc, so a group may be only a fragment of its pathway.

1. Calcium / sodium antiporter (1:1)
   Calcium [cytosol] + Sodium [periplasm] <-> Calcium [periplasm] + Sodium [cytosol]
   Genes: CLOINNGCF_022693475_11870

2. Cadmium (+2) transport in via permease (no H+)
   Cadmium [periplasm] -> Cadmium [cytosol]
   Genes: CLOINNGCF_022693475_06730

3. Iron (II) transport via ABC system (periplasm)
   ATP [cytosol] + Fe2+ [periplasm] + H2O [cytosol] -> ADP [cytosol] + Fe2+ [cytosol] + H+ [cytosol] + Phosphate [cytosol]
   Genes: CLOINNGCF_022693475_10800 or CLOINNGCF_022693475_16525

4. Iron (+2) transport in via permease (no H+)
   Fe2+ [periplasm] -> Fe2+ [cytosol]
   Genes: CLOINNGCF_022693475_06730

5. Dicitrate Fe(III) binding (spontaneous)
   2 Citrate + Iron (Fe3+) -> Fe(III)dicitrate  (extracellular space)
   Genes: none (spontaneous)

6. Ferroxidase, EC 1.16.3.1
   4 Fe2+ + 4 H+ + O2 -> 4 Iron (Fe3+) + 2 H2O  (periplasm)

7. Iron (III) transport via ABC system (periplasm to cytoplasm), EC 3.6.3.30
   ATP [cytosol] + Iron (Fe3+) [periplasm] + H2O [cytosol] -> ADP [cytosol] + Iron (Fe3+) [cytosol] + H+ [cytosol] + Phosphate [cytosol]
   Genes: CLOINNGCF_022693475_06960

8. Hydrogen sulfide oxidation
   Hydrogen sulfide + 2 O2 -> 2 H+ + Sulfate  (cytosol)
   Genes: none (spontaneous)

9. Magnesium (Mg+2) ABC transporter (ubtake, periplasm), EC 3.6.3.2
   ATP [cytosol] + H2O [cytosol] + Magnesium [periplasm] -> ADP [cytosol] + H+ [cytosol] + Magnesium [cytosol] + Phosphate [cytosol]
   Genes: CLOINNGCF_022693475_15735

10. Manganese transport in via permease (no H+)
   Manganese [periplasm] -> Manganese [cytosol]
   Genes: CLOINNGCF_022693475_06730

11. Manganese Mn2 transport via ABC system periplasm, EC 3.6.3.35
   ATP [cytosol] + H2O [cytosol] + Manganese [periplasm] -> ADP [cytosol] + H+ [cytosol] + Manganese [cytosol] + Phosphate [cytosol]
   Genes: CLOINNGCF_022693475_20060

12. Ammonia reversible transport (periplasm)
   Ammonium [periplasm] <-> Ammonium [cytosol]
   Genes: none (spontaneous)

13. O2 transport via diffusion (periplasm)
   O2 [periplasm] <-> O2 [cytosol]
   Genes: none (spontaneous)

14. Phosphate transport via ABC system (uptake, periplasm), EC 3.6.3.27
   ATP [cytosol] + H2O [cytosol] + Phosphate [periplasm] -> ADP [cytosol] + H+ [cytosol] + 2 Phosphate [cytosol]
   Genes: CLOINNGCF_022693475_09870

15. Selenatenate transport via ABC system (periplasm)
   ATP [cytosol] + H2O [cytosol] + Selenate [periplasm] -> ADP [cytosol] + H+ [cytosol] + Phosphate [cytosol] + Selenate [cytosol]
   Genes: CLOINNGCF_022693475_00440 or CLOINNGCF_022693475_01215 or CLOINNGCF_022693475_04485

16. Selenate reductase
   Menaquinol 8 + Selenate -> H2O + Menaquinone 8 + Selenite  (cytosol)
   Genes: CLOINNGCF_022693475_11650

17. Selenate transport via proton symport (periplasm)
   2 H+ [periplasm] + Selenate [periplasm] -> 2 H+ [cytosol] + Selenate [cytosol]
   Genes: CLOINNGCF_022693475_04485

18. Chloride transport out via proton antiport (2:1) (periplasm)
   2 Chloride [cytosol] + H+ [periplasm] -> 2 Chloride [periplasm] + H+ [cytosol]
   Genes: CLOINNGCF_022693475_11905

19. Chloride ion transport in via diffusion (periplasm)
   Chloride [periplasm] -> Chloride [cytosol]

20. Cobalt (Co+2) ABC transporter (periplasm)
   ATP [cytosol] + Co2+ [cytosol] + H2O [cytosol] -> ADP [cytosol] + Co2+ [periplasm] + H+ [cytosol] + Phosphate [cytosol]
   Genes: CLOINNGCF_022693475_10055

21. Cobalt transport in via permease (no H+)
   Co2+ [periplasm] -> Co2+ [cytosol]
   Genes: CLOINNGCF_022693475_06730

22. Cobalt II transport via ABC system periplasm I
   ATP [cytosol] + Co2+ [periplasm] + H2O [cytosol] -> ADP [cytosol] + Co2+ [cytosol] + H+ [cytosol] + Phosphate [cytosol]
   Genes: CLOINNGCF_022693475_10055

23. Potassium ABC transporter (periplasm), EC 3.6.3.10, 3.6.3.12
   ATP [cytosol] + H2O [cytosol] + Potassium [periplasm] -> ADP [cytosol] + H+ [cytosol] + Potassium [cytosol] + Phosphate [cytosol]
   Genes: CLOINNGCF_022693475_16070 or CLOINNGCF_022693475_16120 or (CLOINNGCF_022693475_16120 and CLOINNGCF_022693475_16125)

24. Potassium transport out via proton antiport (periplasm)
   H+ [periplasm] + Potassium [cytosol] -> H+ [cytosol] + Potassium [periplasm]
   Genes: CLOINNGCF_022693475_10595

25. Zinc (Zn+2) ABC transporter, efflux (periplasm), EC 3.6.3.5
   ATP [cytosol] + H2O [cytosol] + Zinc [cytosol] -> ADP [cytosol] + H+ [cytosol] + Phosphate [cytosol] + Zinc [periplasm]
   Genes: CLOINNGCF_022693475_05895

26. Zinc transport in via permease (no H+)
   Zinc [periplasm] -> Zinc [cytosol]
   Genes: CLOINNGCF_022693475_06730

27. Zinc (Zn+2) transport via ABC system (periplasm), EC 3.6.3.5
   ATP [cytosol] + H2O [cytosol] + Zinc [periplasm] -> ADP [cytosol] + H+ [cytosol] + Phosphate [cytosol] + Zinc [cytosol]
   Genes: CLOINNGCF_022693475_06600 or CLOINNGCF_022693475_20060

Boundary reactions, extracellular space, both ways: Selenite.

Genes: CLOINNGCF_022693475_11870, CLOINNGCF_022693475_06730, CLOINNGCF_022693475_11905, CLOINNGCF_022693475_10055, CLOINNGCF_022693475_10800, CLOINNGCF_022693475_16525, CLOINNGCF_022693475_06960, CLOINNGCF_022693475_16070, CLOINNGCF_022693475_16120, CLOINNGCF_022693475_16125, CLOINNGCF_022693475_10595, CLOINNGCF_022693475_15735, CLOINNGCF_022693475_20060, CLOINNGCF_022693475_09870, CLOINNGCF_022693475_11650, CLOINNGCF_022693475_00440, CLOINNGCF_022693475_01215, CLOINNGCF_022693475_04485, CLOINNGCF_022693475_05895, CLOINNGCF_022693475_06600

Subsystem: Inorganic Ion Transport and Metabolism